KBase model GCF_000007705.1: Biotin metabolism
Organism: Chromobacterium violaceum ATCC 12472
3 reactions and 3 genes.
The model file names no subsystems; reactions are grouped by the subsystem or pathway that their identifiers have in BiGG, VMH, KEGG or MetaCyc, so a group may be only a fragment of its pathway.

1. 6-Carboxyhexanoyl-CoA:L-alanine C-carboxyhexanoyltransferase (decarboxylating) (rxn02297_c0), EC 2.3.1.47
   L-Alanine + H+ + Pimeloyl-CoA -> CoA + CO2 + 8-Amino-7-oxononanoate  (cytosol)
   Genes: bioF [CV_RS21740]
   KEGG R03210

2. S-Adenosyl-L-methionine:8-amino-7-oxononanoate aminotransferase (rxn02312_c0), EC 2.6.1.62
   S-Adenosyl-L-methionine + 8-Amino-7-oxononanoate <-> 7-8-Diaminononanoate + S-Adenosyl-4-methylthio-2-oxobutanoate  (cytosol)
   Genes: CV_RS20875
   KEGG R03231

3. 7,8-Diaminononanoate:carbon-dioxide cyclo-ligase (rxn02277_c0), EC 6.3.3.3
   ATP + CO2 + 7-8-Diaminononanoate -> ADP + Phosphate + 3 H+ + Dethiobiotin  (cytosol)
   Genes: bioD [CV_RS02930]
   KEGG R03182

Genes: CV_RS20875, bioD, bioF